Cardiolipin Biosynthesis CL(20:4(5Z,8Z,11Z,14Z)/18:1(9Z)/18:1(9Z)/22:6(4Z,7Z,10Z,13Z,16Z,19Z)) (SMP0240946)

Organism: Homo sapiens
Category: Metabolite Pathway / Metabolic

Description
Cardiolipin (CL) is an important component of the inner mitochondrial membrane where it constitutes about 20% of the total lipid composition. It is essential for the optimal function of numerous enzymes that are involved in mitochondrial energy metabolism (Wikipedia). Cardiolipin biosynthesis occurs mainly in the mitochondria, but there also exists an alternative synthesis route for CDP-diacylglycerol that takes place in the endoplasmic reticulum. This second route may supplement this pathway. All membrane-localized enzymes are coloured dark green in the image. First, dihydroxyacetone phosphate (or glycerone phosphate) from glycolysis is used by the cytosolic enzyme glycerol-3-phosphate dehydrogenase [NAD(+)] to synthesize sn-glycerol 3-phosphate. Second, the mitochondrial outer membrane enzyme glycerol-3-phosphate acyltransferase esterifies an acyl-group to the sn-1 position of sn-glycerol 3-phosphate to form 1-acyl-sn-glycerol 3-phosphate (lysophosphatidic acid or LPA). Third, the enzyme 1-acyl-sn-glycerol-3-phosphate acyltransferase converts LPA into phosphatidic acid (PA or 1,2-diacyl-sn-glycerol 3-phosphate) by esterifying an acyl-group to the sn-2 position of the glycerol backbone. PA is then transferred to the inner mitochondrial membrane to continue cardiolipin synthesis. Fourth, magnesium-dependent phosphatidate cytidylyltransferase catalyzes the conversion of PA into CDP-diacylglycerol. Fifth, CDP-diacylglycerol--glycerol-3-phosphate 3-phosphatidyltransferase synthesizes phosphatidylglycerophosphate (PGP). Sixth, phosphatidylglycerophosphatase and protein-tyrosine phosphatase dephosphorylates PGP to form phosphatidylglycerol (PG). Last, cardiolipin synthase catalyzes the synthesis of cardiolipin by transferring a phosphatidyl group from a second CDP-diacylglycerol to PG. It requires a divalent metal cation cofactor.

Proteins
Glycerol-3-phosphate dehydrogenase [NAD(+)], cytoplasmic (GPD1, P21695); 1-Acyl-sn-glycerol-3-phosphate acyltransferase epsilon (AGPAT5, Q9NUQ2); Phosphatidate cytidylyltransferase 2 (CDS2, O95674); CDP-diacylglycerol--glycerol-3-phosphate 3-phosphatidyltransferase, mitochondrial (PGS1, Q32NB8); Phosphatidylglycerophosphatase and protein-tyrosine phosphatase 1 (PTPMT1, Q8WUK0); Cardiolipin synthase (CRLS1, Q9UJA2); Glycerol-3-phosphate acyltransferase

Genes in the diagram
GPAM

Metabolites
Arachidonyl-CoA; CDP-DG(18:1(9Z)/22:6(4Z,7Z,10Z,13Z,16Z,19Z)); CDP-DG(20:4(5Z,8Z,11Z,14Z)/18:1(9Z)); Coenzyme A; Cytidine monophosphate; Cytidine triphosphate; Dihydroxyacetone phosphate; Glycerol 3-phosphate; Hydrogen Ion; LysoPA(20:4(5Z,8Z,11Z,14Z)/0:0); NAD; NADH; Oleoyl-CoA; PA(20:4(5Z,8Z,11Z,14Z)/18:1(9Z)); PG(16:0/16:0); PGP(20:4(5Z,8Z,11Z,14Z)/18:1(9Z)); Phosphate; Pyrophosphate; Water

Reactions among these elements
1. Dihydroxyacetone phosphate + NADH => Glycerol 3-phosphate + NAD; catalysed by Glycerol-3-phosphate dehydrogenase [NAD(+)], cytoplasmic (GPD1)
2. Arachidonyl-CoA + Glycerol 3-phosphate => Coenzyme A + LysoPA(20:4(5Z,8Z,11Z,14Z)/0:0); catalysed by Glycerol-3-phosphate acyltransferase (GPAM)
3. LysoPA(20:4(5Z,8Z,11Z,14Z)/0:0) + Oleoyl-CoA => PA(20:4(5Z,8Z,11Z,14Z)/18:1(9Z)) + Coenzyme A; catalysed by 1-Acyl-sn-glycerol-3-phosphate acyltransferase epsilon (AGPAT5)
4. Cytidine triphosphate + PA(20:4(5Z,8Z,11Z,14Z)/18:1(9Z)) => Pyrophosphate + CDP-DG(20:4(5Z,8Z,11Z,14Z)/18:1(9Z)); catalysed by Phosphatidate cytidylyltransferase 2 (CDS2)
5. CDP-DG(20:4(5Z,8Z,11Z,14Z)/18:1(9Z)) + Glycerol 3-phosphate => PGP(20:4(5Z,8Z,11Z,14Z)/18:1(9Z)) + Cytidine monophosphate; catalysed by CDP-diacylglycerol--glycerol-3-phosphate 3-phosphatidyltransferase, mitochondrial (PGS1)

References
PMID 16678169, PMID 21173190, PMID 22409430, PMID 16460752, PMID 24549054, PMID 7772607, PMID 14702039, PMID 17974005